One subsystem of Path2Models BMID000000142545, a genome-scale metabolic model of Streptococcus pneumoniae serotype 3 (strain OXC141): 30 reactions and 27 genes.
The model assigns no subsystems; reactions are grouped by the KEGG pathway of their KEGG reaction, so a group may be only a fragment of its pathway. Arrows are two-way because the pipeline did not curate directions.

1. alpha-D-Glucose 1-phosphate 1,6-phosphomutase, EC 5.4.2.10, 5.4.2.2, 5.4.2.5, 5.4.2.6, 5.4.2.8
   alpha-D-glucose 6-phosphate(2-) ⇌ alpha-D-glucose 1-phosphate(2-)  (intracellular)
   Genes: SPNOXC_13110

2. UTP:alpha-D-glucose-1-phosphate uridylyltransferase, EC 2.7.7.9
   H(+) + diphosphate(3-) + UDP-D-glucose(2-) ⇌ H(+) + UTP (3-) + alpha-D-glucose 1-phosphate(2-)  (intracellular)
   Genes: SPNOXC_18450

3. UDP-glucose:alpha-D-galactose-1-phosphate uridylyltransferase, EC 2.7.7.12
   alpha-D-galactose 1-phosphate(2-) + UDP-D-glucose(2-) ⇌ alpha-D-glucose 1-phosphate(2-) + UDP-alpha-D-galactose  (intracellular)
   Genes: SPNOXC_16250

4. UDP-glucose 4-epimerase, EC 5.1.3.2
   UDP-D-glucose(2-) ⇌ UDP-alpha-D-galactose  (intracellular)
   Genes: SPNOXC_14110 or SPNOXC_16390

5. UTP:alpha-D-galactose-1-phosphate uridylyltransferase, EC 2.7.7.10
   H(+) + diphosphate(3-) + UDP-alpha-D-galactose ⇌ H(+) + UTP (3-) + alpha-D-galactose 1-phosphate(2-)  (intracellular)
   Genes: SPNOXC_16250

6. ATP:D-galactose 1-phosphotransferase, EC 2.7.1.6
   H(+) + alpha-D-galactose 1-phosphate(2-) + ADP ⇌ ATP + D-galactopyranose  (intracellular)
   Genes: SPNOXC_16260

7. R03634, EC 3.2.1.22
   raffinose + D-galactopyranose ⇌ stachyose + H2O  (intracellular)
   Genes: SPNOXC_16690 or SPNOXC_19060

8. Stachyose fructohydrolase, EC 3.2.1.26
   stachyose + H2O ⇌ beta-D-fructofuranose + manninotriose  (intracellular)
   Genes: SPNOXC_15160 or SPNOXC_15690

9. R05549, EC 3.2.1.22
   melibiose + D-galactopyranose ⇌ manninotriose + H2O  (intracellular)
   Genes: SPNOXC_16690 or SPNOXC_19060

10. Raffinose fructohydrolase, EC 3.2.1.26
   H2O + raffinose ⇌ melibiose + beta-D-fructofuranose  (intracellular)
   Genes: SPNOXC_15160 or SPNOXC_15690

11. melibiose galactohydrolase, EC 3.2.1.20, 3.2.1.22
   melibiose + H2O ⇌ D-glucopyranose + D-galactopyranose  (intracellular)
   Genes: SPNOXC_16690 or SPNOXC_19060

12. Raffinose galactohydrolase, EC 3.2.1.22
   H2O + raffinose ⇌ sucrose + D-galactopyranose  (intracellular)
   Genes: SPNOXC_16690 or SPNOXC_19060

13. Galactosylglycerol galactohydrolase, EC 3.2.1.22
   H2O + 3-beta-D-galactosyl-sn-glycerol ⇌ alditol + D-galactopyranose  (intracellular)
   Genes: SPNOXC_16690 or SPNOXC_19060

14. Epimelibiose galactohydrolase, EC 3.2.1.22
   H2O + Epimelibiose ⇌ D-mannopyranose + D-galactopyranose  (intracellular)
   Genes: SPNOXC_16690 or SPNOXC_19060

15. Melibiitol galactohydrolase, EC 3.2.1.22
   H2O + 1-O-β-D-glucopyranosyl-D-mannitol ⇌ D-glucitol + D-galactopyranose  (intracellular)
   Genes: SPNOXC_16690 or SPNOXC_19060

16. 3-O-alpha-D-Galactosyl-1D-myo-inositol galactohydrolase, EC 3.2.1.22
   H2O + alpha-D-galactosyl-(1->3)-1D-myo-inositol ⇌ myo-inositol + D-galactopyranose  (intracellular)
   Genes: SPNOXC_16690 or SPNOXC_19060

17. Galactan galactohydrolase, EC 3.2.1.23
   H2O + galactan ⇌ galactan + D-galactopyranose  (intracellular)
   Genes: SPNOXC_00970

18. UTP:D-Tagatose 6-phosphate 1-phosphotransferase, EC 2.7.1.11
   2 H(+) + D-tagatose 1,6-bisphosphate + UDP ⇌ UTP (3-) + D-tagatofuranose 6-phosphate(2-)  (intracellular)
   Genes: SPNOXC_08040 or SPNOXC_10680

19. ATP:D-tagatose-6-phosphate 1-phosphotransferase, EC 2.7.1.11, 2.7.1.144, 2.7.1.145, 2.7.1.56
   H(+) + D-tagatose 1,6-bisphosphate + ADP ⇌ ATP + D-tagatofuranose 6-phosphate(2-)  (intracellular)
   Genes: SPNOXC_10680 or SPNOXC_08040

20. CTP:D-Tagatose 6-phosphate 1-phosphotransferase, EC 2.7.1.11
   2 H(+) + D-tagatose 1,6-bisphosphate + CDP ⇌ CTP(3-) + D-tagatofuranose 6-phosphate(2-)  (intracellular)
   Genes: SPNOXC_08040 or SPNOXC_10680

21. ITP:D-Tagatose 6-phosphate 1-phosphotransferase, EC 2.7.1.11
   2 H(+) + D-tagatose 1,6-bisphosphate + IDP ⇌ ITP(3-) + D-tagatofuranose 6-phosphate(2-)  (intracellular)
   Genes: SPNOXC_08040 or SPNOXC_10680

22. D-Galactose 6-phosphate ketol-isomerase, EC 5.3.1.26
   D-tagatofuranose 6-phosphate(2-) ⇌ D-galactose 6-phosphate  (intracellular)
   Genes: SPNOXC_10690 or SPNOXC_10700

23. Lactose 6-phosphate 6-phosphogalactohydrolase, EC 3.2.1.85
   H2O + lactose 6-phosphate ⇌ beta-D-glucose + D-galactose 6-phosphate  (intracellular)
   Genes: SPNOXC_10630

24. ATP:alpha-D-glucose 6-phosphotransferase, EC 2.7.1.1, 2.7.1.2
   H(+) + alpha-D-glucose 6-phosphate(2-) + ADP ⇌ ATP + alpha-D-glucose  (intracellular)
   Genes: SPNOXC_06130

25. alpha-D-Glucose 6-phosphate phosphohydrolase, EC 3.1.3.9
   H2O + alpha-D-glucose 6-phosphate(2-) ⇌ phosphate + alpha-D-glucose  (intracellular)
   Genes: SPNOXC_06130

26. Protein-N(pai)-phosphohistidine:sugar N(pai)-phosphotransferase, EC 2.7.1.69
   2 H(+) + galactitol 1-phosphate + Protein histidine ⇌ galactitol + Protein N(pi)-phospho-L-histidine  (intracellular)
   Genes: SPNOXC_05900 or SPNOXC_05910 or SPNOXC_05920

27. Protein-N(pai)-phosphohistidine:sugar N(pai)-phosphotransferase, EC 2.7.1.69
   2 H(+) + lactose 6-phosphate + Protein histidine ⇌ lactose + Protein N(pi)-phospho-L-histidine  (intracellular)
   Genes: SPNOXC_10640 or SPNOXC_10650

28. Protein-N(pai)-phosphohistidine:N-Acetyl-D-galactosamine N(pai)-phosphotransferase, EC 2.7.1.69
   2 H(+) + Protein histidine + N-acetyl-D-galactosamine 6-phosphate ⇌ N-acetyl-D-galactosamine + Protein N(pi)-phospho-L-histidine  (intracellular)
   Genes: SPNOXC_03310 or SPNOXC_03330 or SPNOXC_03340 or SPNOXC_03350

29. Protein-N(pai)-phosphohistidine:D-Galactosamine N(pai)-phosphotransferase, EC 2.7.1.69
   2 H(+) + D-galactosamine 6-phosphate + Protein histidine ⇌ Protein N(pi)-phospho-L-histidine + D-Chondrosamine  (intracellular)
   Genes: SPNOXC_03310

30. D-tagatose 1,6-bisphosphate D-glyceraldehyde-3-phosphate-lyase (glycerone-phosphate-forming), EC 4.1.2.40
   D-tagatose 1,6-bisphosphate ⇌ D-glyceraldehyde 3-phosphate + glycerone phosphate  (intracellular)
   Genes: SPNOXC_10670

Genes: SPNOXC_13110, SPNOXC_06130, SPNOXC_18450, SPNOXC_05900, SPNOXC_05910, SPNOXC_05920, SPNOXC_16690, SPNOXC_19060, SPNOXC_10680, SPNOXC_08040, SPNOXC_10670, SPNOXC_10630, SPNOXC_15160, SPNOXC_15690, SPNOXC_10640, SPNOXC_10650, SPNOXC_14110, SPNOXC_16390, SPNOXC_16250, SPNOXC_16260, SPNOXC_00970, SPNOXC_10690, SPNOXC_10700, SPNOXC_03310, SPNOXC_03330, SPNOXC_03340, SPNOXC_03350

Subsystem: Galactose metabolism